Threonine and Lysine Metabolism in an organism or community that the file does not name
Subsystem of E. coli iJR904 (bioasp/meneco-pp), a genome-scale metabolic model of an organism or community that the file does not name. It holds 13 reactions.
The model file names no subsystems; reactions are grouped by the subsystem or pathway that their identifiers have in BiGG, VMH, KEGG or MetaCyc, so a group may be only a fragment of its pathway.

- L-Aspartate 4-semialdehyde + Nicotinamide adenine dinucleotide phosphate + Phosphate <-> H+ + Nicotinamide adenine dinucleotide phosphate - reduced + 4-Phospho-L-aspartate in the cytosol. Aspartate-semialdehyde dehydrogenase (EC 1.2.1.11), no gene assigned.
- asp-L + ATP C10H12N5O13P3 <-> ADP C10H12N5O10P2 + 4-Phospho-L-aspartate in the cytosol. Aspartate kinase (EC 2.7.2.4), no gene assigned.
- athr-L + Nicotinamide adenine dinucleotide phosphate <-> L-2-Amino-3-oxobutanoate + H+ + Nicotinamide adenine dinucleotide phosphate - reduced in the cytosol. L-allo-threonine dehydrogenase (EC 1.1.1.381), no gene assigned.
- L-2-Amino-3-oxobutanoate + H+ -> CO2 + Aminoacetone in the cytosol. L-2-amino-3-oxobutanoate decarboxylation (spontaneous) (EC 1.1.1.381), no gene assigned.
- 26dap-LL <-> Meso-2,6-Diaminoheptanedioate in the cytosol. Diaminopimelate epimerase (EC 5.1.1.7), no gene assigned.
- Meso-2,6-Diaminoheptanedioate + H+ -> CO2 + lys-L in the cytosol. Diaminopimelate decarboxylase (EC 4.1.1.20), no gene assigned.
- H+ + lys-L -> CO2 + 1,5-Diaminopentane in the cytosol. Lysine decarboxylase (EC 4.1.1.18), no gene assigned.
- L-Aspartate 4-semialdehyde + Pyruvate -> 2,3-Dihydrodipicolinate + H+ + 2 H2O in the cytosol. Dihydrodipicolinate synthase, no gene assigned.
- 2,3-Dihydrodipicolinate + H+ + Nicotinamide adenine dinucleotide phosphate - reduced -> Nicotinamide adenine dinucleotide phosphate + 2,3,4,5-Tetrahydrodipicolinate in the cytosol. Dihydrodipicolinate reductase (NADPH) (EC 1.3.1.26), no gene assigned.
- H2O + Succinyl-CoA + 2,3,4,5-Tetrahydrodipicolinate -> N-Succinyl-2-L-amino-6-oxoheptanedioate + Coenzyme A in the cytosol. Tetrahydrodipicolinate succinylase (EC 2.3.1.117), no gene assigned.
- 2-Oxoglutarate + N-Succinyl-LL-2,6-diaminoheptanedioate <-> glu-L + N-Succinyl-2-L-amino-6-oxoheptanedioate in the cytosol. Succinyldiaminopimelate transaminase (EC 2.6.1.17), no gene assigned.
- ATP C10H12N5O13P3 + hom-L -> ADP C10H12N5O10P2 + H+ + O-Phospho-L-homoserine in the cytosol. Homoserine kinase (EC 2.7.1.39), no gene assigned.
- H2O + L-Threonine O-3-phosphate -> Phosphate + thr-L in the periplasm. Phospho-L-threonine phosphatase (periplasmic) (EC 3.1.3), no gene assigned.